One subsystem of AGORA2 Helicobacter pylori Hp A 26, a genome-scale metabolic model of Helicobacter pylori Hp A 26, version 2.01: 5 reactions and 7 genes.
Reactions are grouped by the subsystem they have in other AGORA2 strains.

reaction | equation | compartment | EC | gene rule | PMID
Arginase | L-arginine + H2O → Ornithine + Urea | cytoplasm | 3.5.3.1 | WP_000604454.1 or DV71_RS09295 | -
Glycine Amidinotransferase, Cytosolic | L-arginine + Glycine ⇌ guanidinoacetic acid + Ornithine | cytoplasm | 2.1.4.1 | WP_001155079.1 or DV71_RS09065 | -
Ornithine Decarboxylase | H+ + Ornithine → CO2 + Putrescine | cytoplasm | 4.1.1.17 | WP_000483656.1 or DV71_RS04035 | -
Spermidine Synthase | S-Adenosylmethioninamine + Putrescine → 5-Methylthioadenosine + H+ + Spermidine | cytoplasm | 2.5.1.16 | DV71_RS06380 | -
L-Glutamate 5-Semialdehyde Dehydratase (Spontaneous) | L-Glutamate 5-semialdehyde → 1-Pyrroline-5-carboxylate + H2O + H+ | cytoplasm | - | - | -

Subsystem: Urea cycle